One subsystem of ecoli (jotech/gapseq), a genome-scale metabolic model of an organism or community that the file does not name: 44 reactions and 10 genes.

1. Succinyl-CoA:acetyl-CoA C-acyltransferase, EC 2.3.1.16, 2.3.1.9
   CoA + 3-Oxoadipyl-CoA -> Acetyl-CoA + Succinyl-CoA  (cytosol)
   Genes: NP_415915.1 or NP_416728.1 or NP_416844.1 or NP_417321.2 or YP_026272.1

2. Acetyl-CoA:acetyl-CoA C-acetyltransferase, EC 2.3.1.16, 2.3.1.9
   2 Acetyl-CoA <-> CoA + Acetoacetyl-CoA  (cytosol)
   Genes: NP_415915.1 or NP_416728.1 or NP_416844.1 or NP_417321.2 or YP_026272.1

3. (S)-3-Hydroxybutanoyl-CoA:NAD+ oxidoreductase, EC 1.1.1.35
   NAD + (S)-3-Hydroxybutyryl-CoA <-> H+ + NADH + Acetoacetyl-CoA  (cytosol)
   Genes: NP_415913.1 or NP_416843.1 or NP_418288.1

4. acetyl-CoA:propanoyl-CoA 2-C-acetyltransferase, EC 2.3.1.16, 2.3.1.9
   Acetyl-CoA + Propionyl-CoA <-> CoA + 2-Methylacetoacetyl-CoA  (cytosol)
   Genes: NP_415915.1 or NP_416728.1 or NP_416844.1 or NP_417321.2 or YP_026272.1

5. butanoyl-CoA:acetyl-CoA C-butanoyltransferase, EC 2.3.1.16, 2.3.1.9
   Acetyl-CoA + Butyryl-CoA <-> CoA + 3-Oxohexanoyl-CoA  (cytosol)
   Genes: NP_415915.1 or NP_416728.1 or NP_416844.1 or NP_417321.2 or YP_026272.1

6. (S)-Hydroxyhexanoyl-CoA:NAD+ oxidoreductase, EC 1.1.1.35
   NAD + (S)-Hydroxyhexanoyl-CoA <-> H+ + NADH + 3-Oxohexanoyl-CoA  (cytosol)
   Genes: NP_415913.1 or NP_416843.1 or NP_418288.1

7. Octanoyl-CoA:acetyl-CoA C-acyltransferase, EC 2.3.1.16, 2.3.1.9
   Acetyl-CoA + Octanoyl-CoA <-> CoA + 3-Oxodecanoyl-CoA  (cytosol)
   Genes: NP_415915.1 or NP_416728.1 or NP_416844.1 or NP_417321.2 or YP_026272.1

8. (S)-Hydroxydecanoyl-CoA:NAD+ oxidoreductase, EC 1.1.1.35
   NAD + (S)-Hydroxydecanoyl-CoA <-> H+ + NADH + 3-Oxodecanoyl-CoA  (cytosol)
   Genes: NP_415913.1 or NP_416843.1 or NP_418288.1

9. myristoyl-CoA:acetylCoA C-myristoyltransferase, EC 2.3.1.16, 2.3.1.9
   Acetyl-CoA + Myristoyl-CoA <-> CoA + 3-Oxopalmitoyl-CoA  (cytosol)
   Genes: NP_415915.1 or NP_416728.1 or NP_416844.1 or NP_417321.2 or YP_026272.1

10. (S)-3-Hydroxyhexadecanoyl-CoA:NAD+ oxidoreductase, EC 1.1.1.35
   NAD + (S)-3-Hydroxyhexadecanoyl-CoA <-> H+ + NADH + 3-Oxopalmitoyl-CoA  (cytosol)
   Genes: NP_415913.1 or NP_416843.1 or NP_418288.1

11. Decanoyl-CoA:acetyl-CoA C-acyltransferase, EC 2.3.1.16, 2.3.1.9
   Acetyl-CoA + Decanoyl-CoA <-> CoA + 3-Oxododecanoyl-CoA  (cytosol)
   Genes: NP_415915.1 or NP_416728.1 or NP_416844.1 or NP_417321.2 or YP_026272.1

12. (S)-3-Hydroxydodecanoyl-CoA:NAD+ oxidoreductase, EC 1.1.1.35
   NAD + (S)-3-Hydroxydodecanoyl-CoA <-> H+ + NADH + 3-Oxododecanoyl-CoA  (cytosol)
   Genes: NP_415913.1 or NP_416843.1 or NP_418288.1

13. Hexanoyl-CoA:acetyl-CoA C-acyltransferase, EC 2.3.1.16, 2.3.1.9
   Acetyl-CoA + Hexanoyl-CoA <-> CoA + 3-Oxooctanoyl-CoA  (cytosol)
   Genes: NP_415915.1 or NP_416728.1 or NP_416844.1 or NP_417321.2 or YP_026272.1

14. (S)-Hydroxyoctanoyl-CoA:NAD+ oxidoreductase, EC 1.1.1.35
   NAD + (S)-Hydroxyoctanoyl-CoA <-> H+ + NADH + 3-Oxooctanoyl-CoA  (cytosol)
   Genes: NP_415913.1 or NP_416843.1 or NP_418288.1

15. rxn03796, EC 2.3.1.16, 2.3.1.9
   CoA + Benzoyl acetyl-CoA <-> H+ + Acetyl-CoA + Benzoyl-CoA  (cytosol)
   Genes: NP_415915.1 or NP_416728.1 or NP_416844.1 or NP_417321.2 or YP_026272.1

16. Acyl-CoA:acetyl-CoA C-acyltransferase, EC 2.3.1.16, 2.3.1.9
   Acetyl-CoA + Acyl-CoA <-> CoA + 3-Oxoacyl-CoA  (cytosol)
   Genes: NP_415915.1 or NP_416728.1 or NP_416844.1 or NP_417321.2 or YP_026272.1

17. (3S)-3-Hydroxyacyl-CoA:NAD+ oxidoreductase, EC 1.1.1.35
   NAD + (S)-3-Hydroxyacyl-CoA <-> H+ + NADH + 3-Oxoacyl-CoA  (cytosol)
   Genes: NP_415913.1 or NP_416843.1 or NP_418288.1

18. Lauroyl-CoA:acetyl-CoA C-acyltransferase, EC 2.3.1.16, 2.3.1.9
   Acetyl-CoA + Lauroyl-CoA <-> CoA + 3-Oxotetradecanoyl-CoA  (cytosol)
   Genes: NP_415915.1 or NP_416728.1 or NP_416844.1 or NP_417321.2 or YP_026272.1

19. (S)-3-Hydroxytetradecanoyl-CoA:NAD+ oxidoreductase, EC 1.1.1.35
   H+ + NADH + 3-Oxotetradecanoyl-CoA -> NAD + (S)-3-Hydroxytetradecanoyl-CoA  (cytosol)
   Genes: NP_415913.1 or NP_416843.1 or NP_418288.1

20. rxn07681, EC 2.3.1.16, 2.3.1.9
   Acetyl-CoA + OPC6-CoA <-> CoA + 3-Oxo-OPC8-CoA  (cytosol)
   Genes: NP_415915.1 or NP_416728.1 or NP_416844.1 or NP_417321.2 or YP_026272.1

21. rxn07680, EC 1.1.1.35
   NAD + 3-Hydroxy-OPC8-CoA <-> H+ + NADH + 3-Oxo-OPC8-CoA  (cytosol)
   Genes: NP_415913.1 or NP_416843.1 or NP_418288.1

22. rxn07685, EC 2.3.1.16, 2.3.1.9
   Acetyl-CoA + OPC4-CoA <-> CoA + 3-Oxo-OPC6-CoA  (cytosol)
   Genes: NP_415915.1 or NP_416728.1 or NP_416844.1 or NP_417321.2 or YP_026272.1

23. rxn07684, EC 1.1.1.35
   NAD + 3-Hydroxy-OPC6-CoA <-> H+ + NADH + 3-Oxo-OPC6-CoA  (cytosol)
   Genes: NP_415913.1 or NP_416843.1 or NP_418288.1

24. rxn07689, EC 2.3.1.16, 2.3.1.9
   Acetyl-CoA + (+)-7-Isojasmonic acid CoA <-> CoA + 3-Oxo-OPC4-CoA  (cytosol)
   Genes: NP_415915.1 or NP_416728.1 or NP_416844.1 or NP_417321.2 or YP_026272.1

25. rxn07688, EC 1.1.1.35
   NAD + 3-Hydroxy-OPC4-CoA <-> H+ + NADH + 3-Oxo-OPC4-CoA  (cytosol)
   Genes: NP_415913.1 or NP_416843.1 or NP_418288.1

26. rxn07727, EC 2.3.1.16, 2.3.1.9
   Acetyl-CoA + (4Z,7Z,10Z,13Z,16Z,19Z)-Docosahexaenoyl-CoA <-> CoA + (6Z,9Z,12Z,15Z,18Z,21Z)-3-Oxotetracosahexa-6,9,12,15,18,21-enoyl-CoA  (cytosol)
   Genes: NP_415915.1 or NP_416728.1 or NP_416844.1 or NP_417321.2 or YP_026272.1

27. rxn07743, EC 2.3.1.16, 2.3.1.9
   Acetyl-CoA + (4Z,7Z,10Z,13Z,16Z)-Docosapentaenoyl-CoA <-> CoA + (6Z,9Z,12Z,15Z,18Z)-3-Oxotetracosapenta-6,9,12,15,18-enoyl-CoA  (cytosol)
   Genes: NP_415915.1 or NP_416728.1 or NP_416844.1 or NP_417321.2 or YP_026272.1

28. 7-methyl-3-oxo-6-octenoyl-CoA:acetyl-CoA C-acyltransferase, EC 2.3.1.16, 2.3.1.9
   CoA + 7-Methyl-3-oxo-6-octenoyl-CoA <-> Acetyl-CoA + 5-Methylhex-4-enoyl-CoA  (cytosol)
   Genes: NP_415915.1 or NP_416728.1 or NP_416844.1 or NP_417321.2 or YP_026272.1

29. 3-methylcrotonyl-CoA:acetyl-CoA C-acyltransferase, EC 2.3.1.16, 2.3.1.9
   CoA + 5-Methyl-3-oxo-4-hexenoyl-CoA <-> H+ + Acetyl-CoA + Dimethylacryloyl-CoA  (cytosol)
   Genes: NP_415915.1 or NP_416728.1 or NP_416844.1 or NP_417321.2 or YP_026272.1

30. Glutaryl-CoA:(acceptor) 2,3-oxidoreductase (decarboxylating), EC 1.3.8.6
   H+ + FAD + Glutaryl-CoA -> CO2 + FADH2 + Crotonyl-CoA  (cytosol)
   Genes: NP_416216.5

31. (S)-3-Hydroxybutanoyl-CoA hydro-lyase, EC 4.2.1.55
   (S)-3-Hydroxybutyryl-CoA <-> H2O + Crotonyl-CoA  (cytosol)
   Genes: NP_415905.1

32. (3R)-3-Hydroxybutanoyl-CoA hydro-lyase, EC 4.2.1.55
   (R)-3-Hydroxybutanoyl-CoA <-> H2O + Crotonyl-CoA  (cytosol)
   Genes: NP_415905.1

33. rxn03874, EC 4.2.1.55
   H2O + H+ + Crotonyl-CoA <-> 3-Hydroxybutanoyl-CoA  (cytosol)
   Genes: NP_415905.1

34. Glutaconyl-1-CoA carboxy-lyase, EC 1.3.8.6
   Glutaconyl-1-CoA -> CO2 + Crotonyl-CoA  (cytosol)
   Genes: NP_416216.5

35. 3alpha,7alpha,24-trihydroxy-5beta-cholestanoyl-CoA:NAD+ oxidoreductase, EC 1.1.1.35
   NAD + 3alpha,7alpha,24-Trihydroxy-5beta-cholestanoyl-CoA <-> H+ + NADH + 3alpha,7alpha-Dihydroxy-5beta-24-oxocholestanoyl-CoA  (cytosol)
   Genes: NP_415913.1 or NP_416843.1 or NP_418288.1

36. acetyl-CoA C-acyltransferase, putative / 3-ketoacyl-CoA thiolase, putative, EC 2.3.1.16, 2.3.1.9
   CoA + 3alpha,7alpha-Dihydroxy-5beta-24-oxocholestanoyl-CoA -> Propionyl-CoA + Chenodeoxyglycocholoyl-CoA  (cytosol)
   Genes: NP_415915.1 or NP_416728.1 or NP_416844.1 or NP_417321.2 or YP_026272.1

37. 3alpha,7alpha,12alpha,24-tetrahydroxy-5beta-cholestanoyl-CoA:NAD+ oxidoreductase, EC 1.1.1.35
   NAD + 3alpha,7alpha,12alpha,24-Tetrahydroxy-5beta-cholestanoyl-CoA <-> H+ + NADH + 3alpha,7alpha,12alpha-Trihydroxy-5beta-24-oxocholestanoyl-CoA  (cytosol)
   Genes: NP_415913.1 or NP_416843.1 or NP_418288.1

38. 3alpha,7alpha,12alpha,24-tetrahydroxy-5beta-cholestanoyl-CoA:NAD+ oxidoreductase, EC 1.1.1.35
   NAD + (24R,25R)-3alpha,7alpha,12alpha,24-Tetrahydroxy-5beta-cholestan-26- oyl-CoA <-> H+ + NADH + 3alpha,7alpha,12alpha-Trihydroxy-5beta-24-oxocholestanoyl-CoA  (cytosol)
   Genes: NP_415913.1 or NP_416843.1 or NP_418288.1

39. (3S)-3-Hydroxyacyl-CoA:NAD+ oxidoreductase, EC 1.1.1.35
   NAD + (Hydroxymethylphenyl)succinyl-CoA <-> H+ + NADH + Benzoylsuccinyl-CoA  (cytosol)
   Genes: NP_415913.1 or NP_416843.1 or NP_418288.1

40. (S)-3-hydroxyacyl-CoA:NAD+ oxidoreductase, EC 1.1.1.35
   H+ + NADH + 3-Oxoadipyl-CoA -> NAD + (3S)-3-Hydroxyadipyl-CoA  (cytosol)
   Genes: NP_415913.1 or NP_416843.1 or NP_418288.1

41. 3-hydroxy-5-methylhex-4-enoyl-CoA:NAD+ oxidoreductase, EC 1.1.1.35
   NAD + 3-Hydroxy-5-methylhex-4-enoyl-CoA <-> H+ + NADH + 5-Methyl-3-oxo-4-hexenoyl-CoA  (cytosol)
   Genes: NP_415913.1 or NP_416843.1 or NP_418288.1

42. 3-hydroxyacyl-CoA dehydrogenase (3-oxooctadecanoyl-CoA), EC 1.1.1.35
   NAD + (S)-3-Hydroxyoctadecanoyl-CoA -> H+ + NADH + 3-Oxostearoyl-CoA  (cytosol)
   Genes: NP_415913.1 or NP_416843.1 or NP_418288.1

43. 3-ketoacyl-CoA thiolase, EC 2.3.1.16, 2.3.1.9
   CoA + 3-Oxostearoyl-CoA -> H+ + Acetyl-CoA + Palmitoyl-CoA  (cytosol)
   Genes: NP_415915.1 or NP_416728.1 or NP_416844.1 or NP_417321.2 or YP_026272.1

44. 3-Hydroxy-2-methylpropanoate:NAD+ oxidoreductase, EC 1.1.1.35
   NAD + (2R)-3-hydroxy-2-methylpropanoate <-> H+ + NADH + (2S)-2-methyl-3-oxopropanoate  (cytosol)
   Genes: NP_415913.1 or NP_416843.1 or NP_418288.1

Genes: NP_415915.1, NP_416728.1, NP_416844.1, NP_417321.2, YP_026272.1, NP_415913.1, NP_416843.1, NP_418288.1, NP_416216.5, NP_415905.1

Subsystem: glutaryl-CoA degradation